EMBL GEMs Mycoplasma bovoculi M165 69: Reactions with no subsystem
Organism: Mycoplasma bovoculi M165 69
5 reactions and 1 gene.

- Acetoacetyl-CoA + Acetyl-CoA + H2O => CoA + H+ + Hydroxymethylglutaryl CoA in the cytosol. Hydroxymethylglutaryl CoA synthase (ir) (EC 2.3.3.10), no gene assigned.
- 2 H+ + 2 NADPH + Hydroxymethylglutaryl CoA => CoA + 2 NADP+ + R Mevalonate in the cytosol. Hydroxymethylglutaryl CoA reductase (ir) (EC 1.1.1.34), no gene assigned.
- D-Glucosamine 6-phosphate => D-Glucosamine 1-phosphate in the cytosol. Phosphoglucosamine mutase (EC 5.4.2.10), no gene assigned.
- 3-Phospho-D-glycerate <=> D-Glycerate 2-phosphate in the cytosol. Phosphoglycerate mutase (EC 5.4.2.12), encoded by WP_022935425.1.
- 0.000215957 10-Formyltetrahydrofolate + 0.497466 L-Alanine + 0.000215957 S-Adenosyl-L-methionine + 0.286451 L-Arginine + 0.233442 L-Asparagine + 0.233442 L-Aspartate + 52.4155 ATP + 0.00504062 Calcium + 0.00504062 Chloride + 0.000557809 CoA + 9.68419e-05 Co2+ + 0.129292 CTP + 0.000686609 Cu2+ + 0.0886878 L-Cysteine + 0.0253397 DATP + 0.0261638 DCTP + 0.0261638 DGTP + 0.0253397 DTTP + 0.000215957 FAD + 0.00650293 Fe2+ + 0.00756142 Fe3+ + 0.254849 L-Glutamine + 0.254849 L-Glutamate + 0.59329 Glycine + 0.208303 GTP + 47.0666 H2O + 0.0917461 L-Histidine + 0.281354 L-Isoleucine + 0.189029 Potassium + 0.436303 L-Leucine + 0.332324 L-Lysine + 0.148832 L-Methionine + 0.00840103 Magnesium + 0.000215957 5,10-Methylenetetrahydrofolate + 0.000669178 Mn2+ + 9.68419e-05 Menaquinol 8 + 0.00177318 NAD+ + 0.000432883 NADP+ + 0.179414 L-Phenylalanine + 0.214074 L-Proline + 0.000215957 Pyridoxal 5'-phosphate + 0.000215957 Riboflavin + 0.208977 L-Serine + 0.004201 Sulfate + 0.000215957 5,6,7,8-Tetrahydrofolate + 0.000215957 Thiamine diphosphate + 0.245675 L-Threonine + 0.0550478 L-Tryptophan + 0.133541 L-Tyrosine + 0.0968419 Undecaprenyl-diphospho-N-acetylmuramoyl-(N-acetylglucosamine)-L-ala-D-glu-meso-2,6-diaminopimeloyl-D-ala-D-ala + 0.139553 UTP + 0.409798 L-Valine + 0.000330231 Zinc => 52.2462 ADP + 52.2462 H+ + 52.242 Phosphate + 0.749462 Diphosphate in the cytosol. Biomass reaction, no gene assigned.